A KEGG organism pathway
Organism: Candidatus Tremblaya princeps PCIT (Prokaryotes > Bacteria > Betaproteobacteria > Tremblayella)
Genes are placed on KEGG's reference pathway by orthology. The organism may not use every step.
Only part of this genome's gene assignments is listed here.

## Reaction sequence 1 (genes listed for only part of it)
Step 1: L-Aspartate => 4-Phospho-L-aspartate. ATP + L-Aspartate <=> ADP + 4-Phospho-L-aspartate (R00480, EC 2.7.2.4). Catalysed by aspartate kinase: lysC (TPPCIT_079).
Step 2: 4-Phospho-L-aspartate => L-Aspartate 4-semialdehyde. Reaction R02291.
Step 3: L-Aspartate 4-semialdehyde <=> L-Homoserine. L-Homoserine + NAD+ <=> L-Aspartate 4-semialdehyde + NADH + H+ (R01773, EC 1.1.1.3). Catalysed by homoserine dehydrogenase: thrA (TPPCIT_063). Alternatively: L-Homoserine + NADP+ <=> L-Aspartate 4-semialdehyde + NADPH + H+ (R01775, EC 1.1.1.3). Catalysed by homoserine dehydrogenase: thrA.
Step 4: L-Homoserine => O-Phospho-L-homoserine. ATP + L-Homoserine <=> ADP + O-Phospho-L-homoserine (R01771, EC 2.7.1.39). Catalysed by homoserine kinase type II: thrB (TPPCIT_007).
Step 5: O-Phospho-L-homoserine => L-Threonine. O-Phospho-L-homoserine + H2O <=> L-Threonine + Orthophosphate (R01466, EC 4.2.3.1). Catalysed by threonine synthase: thrC (TPPCIT_062).

The pathway described above: Glycine, serine and threonine metabolism - Candidatus Tremblaya princeps PCIT
KEGG pathway tpn00260
Class: Metabolism > Amino acid metabolism

Serine is derived from 3-phospho-D-glycerate, an intermediate of glycolysis, and glycine is derived from serine. Threonine is an essential amino acid, which animals cannot synthesize. In bacteria and plants, threonine is derived from aspartate.
